One subsystem of KBase model GCF_002211765.1, a genome-scale metabolic model of Idiomarina piscisalsi: 5 reactions and 13 genes.
The model file names no subsystems; reactions are grouped by the subsystem or pathway that their identifiers have in BiGG, VMH, KEGG or MetaCyc, so a group may be only a fragment of its pathway.

1. gamma-L-Glutamyl-L-cysteine:glycine ligase (ADP-forming), EC 6.3.2.3
   ATP + Glycine + gamma-Glutamylcysteine → ADP + Phosphate + GSH + H+  (cytosol)
   Genes: CEW91_RS02130

2. glutathione gamma-glutamylaminopeptidase, EC 2.3.2.2, 3.4.19.13
   H2O + GSH ⇌ L-Glutamate + Cys-Gly  (cytosol)
   Genes: CEW91_RS07155 and CEW91_RS07040

3. L-Glutamate:L-cysteine gamma-ligase (ADP-forming), EC 6.3.2.2
   ATP + L-Glutamate + L-Cysteine → ADP + Phosphate + H+ + gamma-Glutamylcysteine  (cytosol)
   Genes: CEW91_RS04400

4. L-cysteinylglycine dipeptidase, EC 3.4.11.1, 3.4.11.2, 3.4.11.23
   H2O + Cys-Gly ⇌ Glycine + L-Cysteine  (cytosol)
   Genes: CEW91_RS07570 or (CEW91_RS12045 and CEW91_RS03290) or CEW91_RS06410 or CEW91_RS05880 or (CEW91_RS01975 and CEW91_RS01885) or (CEW91_RS00920 and CEW91_RS05880)

5. glutathione:NADP+ oxidoreductase, EC 1.6.4.2, 1.8.1.7
   NADP + 2 GSH ⇌ NADPH + H+ + Oxidized glutathione  (cytosol)
   Genes: CEW91_RS01440

Subsystem: Glutathione metabolism